One subsystem of 1946334.0 (lanl/friendlyNets), a genome-scale metabolic model of Chthonomonas sp. UBA2387: 4 reactions and 3 genes.
The model file names no subsystems; reactions are grouped by the subsystem or pathway that their identifiers have in BiGG, VMH, KEGG or MetaCyc, so a group may be only a fragment of its pathway.

- Formaldehyde + GSH <=> S-(Hydroxymethyl)glutathione in the cytosol. S-(hydroxymethyl)glutathione synthase (EC 4.4.1.22), no gene assigned.
- D-fructose-6-phosphate + ATP => D-fructose-1,6-bisphosphate + ADP + H+ in the cytosol. ATP:D-fructose-6-phosphate 1-phosphotransferase (EC 2.7.1.11), encoded by MBL8048664.1.
- H2O + D-fructose-1,6-bisphosphate => Phosphate + D-fructose-6-phosphate in the cytosol. D-Fructose-1,6-bisphosphate 1-phosphohydrolase (EC 3.1.3.11), encoded by MBL8048900.1.
- D-fructose-1,6-bisphosphate <=> Glycerone-phosphate + Glyceraldehyde3-phosphate in the cytosol. D-fructose-1,6-bisphosphate D-glyceraldehyde-3-phosphate-lyase (glycerone-phosphate-forming) (EC 4.1.2.13), encoded by MBL8048809.1.

Genes: MBL8048664.1, MBL8048900.1, MBL8048809.1

Subsystem: Methane metabolism